Lactobacillus delbrueckii subsp. bulgaricus 2038 (Tjmoutinho/Lactobacillus): Starch and sucrose metabolism
Organism: Lactobacillus delbrueckii subsp. bulgaricus 2038
3 reactions and 6 genes.
The model file names no subsystems; reactions are grouped by the subsystem or pathway that their identifiers have in BiGG, VMH, KEGG or MetaCyc, so a group may be only a fragment of its pathway.

1. maltose glucohydrolase (rxn00022_c), EC 3.2.1.20
   H2O + Maltose → 2 D-Glucose  (cytosol)
   Genes: 353496_._3_._peg_._167 or 353496_._3_._peg_._170

2. sucrose:phosphate alpha-D-glucosyltransferase (rxn00577_c), EC 2.4.1.7
   Phosphate + Sucrose ⇌ D-Fructose + Glucose-1-phosphate  (cytosol)
   Genes: 353496_._3_._peg_._51 or 353496_._3_._peg_._52

3. 3-phospho-D-glyceroyl-phosphate:alpha-D-glucose-1-phosphate 6-phosphotransferase (rxn01215_c), EC 2.7.1.106
   H+ + Glucose-1-phosphate + 1,3-Bisphospho-D-glycerate ⇌ 3-Phosphoglycerate + alpha-D-glucose-1,6-biphosphate  (cytosol)
   Genes: 353496_._3_._peg_._1640 or 353496_._3_._peg_._778